One subsystem of AGORA2 Actinobacillus pleuropneumoniae serovar 2 str 4226, a genome-scale metabolic model of Actinobacillus pleuropneumoniae serovar 2 str 4226, version 2.01: 23 reactions and 16 genes.

reaction | equation | compartment | EC | gene rule | PMID
L-aspartate oxidase | L-aspartate + Fumarate => H+ + Iminoaspartate + Succinate | cytosol | 1.4.3.16 | - | -
quinolinate synthase | Dihydroxyacetone phosphate + Iminoaspartate => 2 H2O + phosphate + quinolinate(2-) | cytosol | 4.1.99.- | - | -
Nicotinate-Nucleotide Diphosphorylase (Carboxylating) | 2 H+ + 5-Phospho-alpha-D-ribose 1-diphosphate + quinolinate(2-) => CO2 + Nicotinate D-ribonucleotide + Diphosphate | cytosol | 2.4.2.19 | WP_005600318.1 | -
Nicotinate-Nucleotide Adenylyltransferase | ATP + H+ + Nicotinate D-ribonucleotide => Deamino-NAD+ + Diphosphate | cytosol | 2.7.7.1, 2.7.7.18 | - | -
Deamino-NAD+ nucleotidohydrolase | Deamino-NAD+ + H2O => AMP + 2 H+ + Nicotinate D-ribonucleotide | cytosol | 3.6.1.22, 3.6.1.9 | - | -
Nicotinate-nucleotide dimethylbenzimidazole phosphoribosyltransferase | 5,6-Dimethylbenzimidazole + Nicotinate D-ribonucleotide => N1-(5-Phospho-alpha-D-ribosyl)-5,6-dimethylbenzimidazole + H+ + Nicotinate | cytosol | 2.4.2.21 | - | -
nicotinic acid mononucleotide pyrophosphorylase | ATP + H2O + Nicotinate + 5-Phospho-alpha-D-ribose 1-diphosphate => ADP + Nicotinate D-ribonucleotide + phosphate + Diphosphate | cytosol | 6.3.4.21 | - | -
Nicotinate D-Ribonucleotide Phosphohydrolase | H2O + Nicotinate D-ribonucleotide => Nicotinate D-ribonucleoside + phosphate | cytosol | 3.1.3.-, 3.1.3.5 | APP2_RS07775 or APP2_RS03285 | -
Nicotinate D-Ribonucleoside Kinase | ATP + Nicotinate D-ribonucleoside => ADP + H+ + Nicotinate D-ribonucleotide | cytosol | 2.7.1.173 | - | -
Nicotinate D-Ribonucleotide:Pyrophosphate Phosphoribosyltransferase | Nicotinate D-ribonucleotide + Diphosphate <=> H+ + Nicotinate + 5-Phospho-alpha-D-ribose 1-diphosphate | cytosol | 2.4.2.11 | - | -
NAPRTase | H+ + Nicotinate + 5-Phospho-alpha-D-ribose 1-diphosphate => Nicotinate D-ribonucleotide + Diphosphate | cytosol | 2.4.2.11 | WP_005600796.1 or WP_005619787.1 | -
nucleotide phosphatase | H+ + Nicotinate + alpha-D-Ribose 1-phosphate <=> Nicotinate D-ribonucleoside + phosphate | cytosol | 2.4.2.1 | APP2_RS10320 or deoD | -
Nicotinamide Ribotide (NMN) Synthetase | H+ + Nicotinamide + 5-Phospho-alpha-D-ribose 1-diphosphate => NMN + Diphosphate | cytosol | 2.4.2.12 | APP2_RS10590 or APP2_RS10595 | -
nicotinamide-nucleotide adenylyltransferase | ATP + H+ + NMN => NAD+ + Diphosphate | cytosol | 2.7.7.1, 2.7.7.18 | APP2_RS00960 | -
nicotinamide-nucleotide amidase | H2O + NMN => Ammonium + Nicotinate D-ribonucleotide | cytosol | 3.5.1.42 | - | -
NMN phosphatase | ADP + H+ + NMN => ATP + N-Ribosylnicotinamide | cytosol | 3.1.3.2 | APP2_RS00960 or APP2_RS00955 | -
Purine-Nucleoside Phosphorylase | phosphate + N-Ribosylnicotinamide <=> H+ + Nicotinamide + alpha-D-Ribose 1-phosphate | cytosol | 2.4.2.-, 2.4.2.1 | APP2_RS10320 or deoD | -
nicotinamidase | H2O + Nicotinamide => Nicotinate + Ammonium | cytosol | 3.5.1.19 | - | -
NAD Synthase (Glutamine-Hydrolysing) | ATP + Deamino-NAD+ + L-glutamine + H2O => AMP + L-glutamate + H+ + NAD+ + Diphosphate | cytosol | 6.3.5.1 | WP_005602461.1 | -
L-aspartate:nad[c]P+ oxidoreductase (deaminating) | L-aspartate + NADP+ => 2 H+ + Iminoaspartate + NADPH | cytosol | 1.4.1.21 | - | -
NAD Kinase | ATP + NAD+ => ADP + H+ + NADP+ | cytosol | 2.7.1.23 | APP2_RS06990 | -
NAD kinase (dTTP) | dTTP + NAD+ => dTDP + H+ + NADP+ | cytosol | 2.7.1.23 | APP2_RS06990 | -
NAD(P) transhydrogenase (B-specific) | NAD+ + NADPH <=> NADH + NADP+ | cytosol | 1.6.1.1 | APP2_RS06045 or (WP_005601149.1 or APP2_RS06040) | -

Subsystem: NAD metabolism